Nicotinate and nicotinamide metabolism - Haemophilus influenzae C486
KEGG pathway hic00760
Organism: Haemophilus influenzae C486 (Prokaryotes > Bacteria > other Gammaproteobacteria > Haemophilus)
Genes are placed on KEGG's reference pathway by orthology. The organism may not use every step.
Class: Metabolism > Metabolism of cofactors and vitamins

Reactions:
- Nicotinate D-ribonucleotide <=> Deamino-NAD+. ATP + Nicotinate D-ribonucleotide <=> Diphosphate + Deamino-NAD+ (R03005, EC 2.7.7.1). Catalysed by HTH-type transcriptional regulator, transcriptional repressor of NAD biosynthesis genes: nadR (NTHIC486_00216).
- Nicotinate D-ribonucleotide => Nicotinate D-ribonucleoside. Nicotinate D-ribonucleotide + H2O <=> Nicotinate D-ribonucleoside + Orthophosphate (R03346, EC 3.1.3.5). Catalysed by 5'/3'-nucleotidase: surE (NTHIC486_00290); 5'-nucleotidase / UDP-sugar diphosphatase: NTHIC486_00825.
- Nicotinate D-ribonucleoside <=> Nicotinate. Nicotinate D-ribonucleoside + Orthophosphate <=> Nicotinate + alpha-D-Ribose 1-phosphate + H+ (R02295, EC 2.4.2.1). Catalysed by purine-nucleoside phosphorylase: deoD (NTHIC486_00474).
- Deamino-NAD+ => Nicotinate D-ribonucleotide. Deamino-NAD+ + H2O <=> AMP + Nicotinate D-ribonucleotide (R03004, EC 3.6.1.22, 3.6.1.9). Catalysed by NAD+ diphosphatase: nudC (NTHIC486_00556); nucleoside triphosphate diphosphatase: mazG (NTHIC486_00527).
- NAD+ => Nicotinamide D-ribonucleotide. NAD+ + H2O <=> AMP + Nicotinamide D-ribonucleotide (R00103, EC 3.6.1.22, 3.6.1.9). Catalysed by NAD+ diphosphatase: nudC; nucleoside triphosphate diphosphatase: mazG.
- Nicotinamide D-ribonucleotide <=> NAD+. ATP + Nicotinamide D-ribonucleotide <=> Diphosphate + NAD+ (R00137, EC 2.7.7.1). Catalysed by HTH-type transcriptional regulator, transcriptional repressor of NAD biosynthesis genes: nadR.
- NAD+ => NADP+. ATP + NAD+ <=> ADP + NADP+ (R00104, EC 2.7.1.23). Catalysed by NAD+ kinase: ppnK (NTHIC486_00971).
- NAD+ => Nicotinamide. NAD+ + Histone N6-acetyl-L-lysine + H2O <=> Nicotinamide + Histone-L-lysine + O-Acetyl-ADP-ribose + H+ (R10633, EC 2.3.1.286). Catalysed by NAD-dependent protein deacetylase/lipoamidase: cobB_1 (NTHIC486_01215).
- NAD+ => Nicotinamide. NAD+ + Protein N6-acetyl-L-lysine + H2O <=> Nicotinamide + Protein lysine + O-Acetyl-ADP-ribose + H+ (R10634, EC 2.3.1.286). Catalysed by NAD-dependent protein deacetylase/lipoamidase: cobB_1.
- NAD+ <=> NADP+. NADPH + NAD+ + H+ <=> NADP+ + NADH + H+ (R13176, EC 7.1.1.1). Catalysed by proton-translocating NAD(P)+ transhydrogenase subunit alpha: pntA (NTHIC486_01345); proton-translocating NAD(P)+ transhydrogenase subunit beta: pntB (NTHIC486_01344).
- Nicotinamide D-ribonucleotide => Nicotinamide-beta-riboside. Nicotinamide D-ribonucleotide + H2O <=> Nicotinamide-beta-riboside + Orthophosphate (R02323, EC 3.1.3.5). Catalysed by 5'/3'-nucleotidase: surE; 5'-nucleotidase / UDP-sugar diphosphatase: NTHIC486_00825.
- Nicotinamide-beta-riboside <=> Nicotinamide. Nicotinamide-beta-riboside + Orthophosphate <=> Nicotinamide + alpha-D-Ribose 1-phosphate (R02294, EC 2.4.2.1). Catalysed by purine-nucleoside phosphorylase: deoD.
- Nicotinamide-beta-riboside => Nicotinamide D-ribonucleotide. ATP + Nicotinamide-beta-riboside <=> ADP + Nicotinamide D-ribonucleotide (R02324, EC 2.7.1.22). Catalysed by HTH-type transcriptional regulator, transcriptional repressor of NAD biosynthesis genes: nadR.
